1095685.4 (emmamglass/PATHGENN): Transport
Organism: Neisseria meningitidis M7124
41 reactions.
The model file names no subsystems; reactions are grouped by the subsystem or pathway that their identifiers have in BiGG, VMH, KEGG or MetaCyc, so a group may be only a fragment of its pathway.

reaction | equation | compartment | EC | gene rule | PMID
rxn31585_c: Light_rxn_2 | 3 Phosphate [extracellular] + 14 H+ [extracellular] + 3 ADP [cytosol] <-> 3 H2O [cytosol] + 3 ATP [cytosol] + 11 H+ [cytosol] | several | - | - | -
rxn40745_c: Cotransport of L-phenylalanine and H+ | 2 L-Phenylalanine [extracellular] + 2 H+ [extracellular] <-> 2 L-Phenylalanine [cytosol] + 2 H+ [cytosol] | several | - | - | -
rxn34088_c: JM_Cre_733 | Oxaloacetate [extracellular] + H+ [extracellular] + Citrate [extracellular] <-> Oxaloacetate [cytosol] + H+ [cytosol] + Citrate [cytosol] | several | - | - | -
rxn13746_c: Sulfite Reductase (methylmenaquinone) | Sulfite [extracellular] + 3 methymenaquinol 7 [extracellular] <-> 3 methylmenaquinone 7 [cytosol] + 3 H2O [cytosol] + H2S [cytosol] | several | - | - | -
rxn13752_c: Tetrathionate Reductase | Tetrathionate [extracellular] + methymenaquinol 7 [extracellular] <-> 2 H2S2O3 [cytosol] + methylmenaquinone 7 [cytosol] | several | - | - | -
rxn05224_c: Riboflavin permease | Riboflavin [extracellular] <-> Riboflavin [cytosol] | several | - | - | -
rxn05145_c: Phosphate-Transporting Atpase | H2O [extracellular] + Phosphate [extracellular] + ATP [cytosol] -> ADP [cytosol] + 2 Phosphate [cytosol] + H+ [cytosol] | several | 3.6.3.27, 3.A.1.7.-, 7.3.2.1 | - | -
rxn29082_c: TRANS-RXN-227.cm | Citrulline [extracellular] <-> Citrulline [cytosol] | several | - | - | -
rxn10604_c: sulfate transport exchange via proton symport | H+ [extracellular] + Sulfite [extracellular] <-> H+ [cytosol] + Sulfite [cytosol] | several | - | - | -
rxn29210_c: Trans-Rxnavi-26458.Ce.Brachyexp.Inosine_Inosine | Inosine [extracellular] <-> Inosine [cytosol] | several | - | - | -
rxn05149_c: Abc-Type Manganese Permease Complex | Mn2+ [extracellular] + H2O [extracellular] + ATP [cytosol] <-> Mn2+ [cytosol] + ADP [cytosol] + Phosphate [cytosol] + H+ [cytosol] | several | 3.6.3.35, 3.A.1.15.-, 7.2.2.c | - | -
rxn44825_c: Cotransport of L-histidine and H+ | 2 H+ [extracellular] + 2 L-Histidine [extracellular] <-> 2 H+ [cytosol] + 2 L-Histidine [cytosol] | several | - | - | -
rxn05165_c: Nonpolar-Amino-Acid-Transporting Atpase | L-Proline [extracellular] + H2O [extracellular] + ATP [cytosol] -> ADP [cytosol] + Phosphate [cytosol] + H+ [cytosol] + L-Proline [cytosol] | several | 3.6.3.22 | - | -
COG3601_c: Pyridoxine active transporter | H2O [cytosol] + ATP [cytosol] + Pyridoxol [extracellular] -> ADP [cytosol] + Phosphate [cytosol] + H+ [cytosol] + Pyridoxol [cytosol] | several | - | - | -
rxn10175_c: Fructose transport via PEP:Pyr PTS (f6p generating) | D-Fructose [extracellular] + Phosphoenolpyruvate [cytosol] -> Pyruvate [cytosol] + D-fructose-6-phosphate [cytosol] | several | - | - | -
rxn30509_c: Oxaloacetate Decarboxylase (na pump) | Oxaloacetate [extracellular] + H+ [extracellular] + 2 Na+ [extracellular] <-> CO2 [cytosol] + Pyruvate [cytosol] + 2 Na+ [cytosol] | several | - | - | -
rxn46214_c: Cotransport of L-leucine and H+ | 2 L-Leucine [extracellular] + 2 H+ [extracellular] <-> 2 H+ [cytosol] + 2 L-Leucine [cytosol] | several | - | - | -
rxn18579_c: ATP phosphohydrolase (polar-amino-acid-importing) | L-Tyrosine [extracellular] + H2O [extracellular] + ATP [cytosol] -> ADP [cytosol] + Phosphate [cytosol] + H+ [cytosol] + L-Tyrosine [cytosol] | several | 3.6.3.21 | - | -
rxn31584_c: Light_rxn_1 | 2 NADPH [cytosol] + O2 [cytosol] + 14 H+ [cytosol] -> 2 H2O [extracellular] + 2 NADP [cytosol] + 12 H+ [extracellular] | several | - | - | -
rxn05513_c: calcium efflux  via ABC system | H2O [extracellular] + ATP [cytosol] + Ca2+ [extracellular] <-> ADP [cytosol] + Phosphate [cytosol] + Ca2+ [cytosol] + H+ [cytosol] | several | 3.6.3.-, 3.6.3.8, 7.2.2.h | - | -
rxn47471_c: Cotransport of L-methionine and H+ | 2 L-Methionine [extracellular] + 2 H+ [extracellular] <-> 2 L-Methionine [cytosol] + 2 H+ [cytosol] | several | - | - | -
rxn08233_c: Chloride/Proton Antiport | 2 Cl- [extracellular] + H+ [extracellular] <-> H+ [cytosol] + 2 Cl- [cytosol] | several | - | - | -
rxn09297_c: thiamine transport via ABC system (periplasm) | Thiamin [extracellular] + H2O [extracellular] + ATP [cytosol] -> ADP [cytosol] + Phosphate [cytosol] + H+ [cytosol] + Thiamin [cytosol] | several | 7.6.2.p | - | -
rxn09166_c: Pantothenate transport via diffusion (extracellular to periplasm) | PAN [extracellular] <-> PAN [cytosol] | several | - | - | -
rxn18585_c: Nonpolar-Amino-Acid-Transporting Atpase | H2O [extracellular] + ATP [cytosol] + L-Tryptophan [extracellular] -> ADP [cytosol] + Phosphate [cytosol] + L-Tryptophan [cytosol] + H+ [cytosol] | several | 3.6.3.22 | - | -
rxn47859_c: Cotransport of L-alanine and H+ | 2 L-Alanine [extracellular] + 2 H+ [extracellular] <-> 2 L-Alanine [cytosol] + 2 H+ [cytosol] | several | - | - | -
rxn05168_c: Nonpolar-Amino-Acid-Transporting Atpase | L-Valine [extracellular] + H2O [extracellular] + ATP [cytosol] -> ADP [cytosol] + Phosphate [cytosol] + H+ [cytosol] + L-Valine [cytosol] | several | 3.6.3.22 | - | -
rxn05166_c: Rxnbwi-115367.Ce | Co2+ [extracellular] + H2O [extracellular] + ATP [cytosol] <-> ADP [cytosol] + Phosphate [cytosol] + H+ [cytosol] + Co2+ [cytosol] | several | - | - | -
rxn05223_c: Biotin ABC transporter | BIOT [extracellular] + H2O [extracellular] + ATP [cytosol] -> ADP [cytosol] + Phosphate [cytosol] + H+ [cytosol] + BIOT [cytosol] | several | - | - | -
rxn08924_c: Mg2+-Importing Atpase | H2O [extracellular] + ATP [cytosol] + Mg [extracellular] -> ADP [cytosol] + Phosphate [cytosol] + H+ [cytosol] + Mg [cytosol] | several | 3.6.3.2, 7.2.2.m | - | -
rxn08160_c: L-asparagine transport via ABC system (periplasm) | H2O [extracellular] + ATP [cytosol] + L-Asparagine [extracellular] -> ADP [cytosol] + Phosphate [cytosol] + H+ [cytosol] + L-Asparagine [cytosol] | several | 3.6.3.21 | - | -
rxn08672_c: guanosine transport via diffusion (extracellular to periplasm) | Guanosine [extracellular] <-> Guanosine [cytosol] | several | - | - | -
rxn10867_c: Nicotinamide Transport | Nicotinamide [extracellular] <-> Nicotinamide [cytosol] | several | - | - | -
rxn09865_c: aspartate-glutamate peroxisomal shuttle | L-Glutamate [extracellular] + L-Aspartate [extracellular] <-> L-Glutamate [cytosol] + L-Aspartate [cytosol] | several | - | - | -
rxn42988_c: Cotransport of L-serine and H+ | 2 L-Serine [extracellular] + 2 H+ [extracellular] <-> 2 L-Serine [cytosol] + 2 H+ [cytosol] | several | - | - | -
rxn42058_c: Cotransport of L-glycine and H+ | 2 Glycine [extracellular] + 2 H+ [extracellular] <-> 2 Glycine [cytosol] + 2 H+ [cytosol] | several | - | - | -
rxn05244_c: Trans-Rxnbwi-115637.Ce.Maizeexp.Ile_Ile | H+ [extracellular] + L-Isoleucine [extracellular] <-> H+ [cytosol] + L-Isoleucine [cytosol] | several | - | - | -
rxn09307_c: L-threonine transport via diffusion (extracellular to periplasm) | L-Threonine [extracellular] <-> L-Threonine [cytosol] | several | - | - | -
rxn05305_c: L-Lysine Transport Out Via Proton Antiport Reversible | L-Lysine [extracellular] + H+ [extracellular] <-> L-Lysine [cytosol] + H+ [cytosol] | several | - | - | -
rxn27379_c: sodium independent glutamine/arginine exchange | L-Arginine [extracellular] + L-Glutamine [extracellular] <-> L-Arginine [cytosol] + L-Glutamine [cytosol] | several | - | - | -
rxn47074_c: Cotransport of L-cysteine and H+ | 2 H+ [extracellular] + 2 L-Cysteine [extracellular] <-> 2 H+ [cytosol] + 2 L-Cysteine [cytosol] | several | - | - | -